A KEGG organism pathway
Organism: Limnohabitans sp. TEGF004 (Prokaryotes > Bacteria > Betaproteobacteria > Limnohabitans)
The steps and any description are KEGG's general ones. This genome's genes are matched to them by orthology.
Only part of this genome's gene assignments is listed here.

Reactions:
* Phenylpyruvate <=> L-Phenylalanine. L-Phenylalanine + 2-Oxoglutarate <=> Phenylpyruvate + L-Glutamate (R00694, EC 2.6.1.57, 2.6.1.9). Catalysed by histidinol-phosphate aminotransferase: hisC2 (LTEGF4_22340); aromatic-amino-acid transaminase: tyrB-2 (LTEGF4_09300).
* D-Phenylalanine => Phenylpyruvate. D-Phenylalanine + H2O + Quinone <=> Phenylpyruvate + Ammonia + Hydroquinone (R01374, EC 1.4.5.1). Catalysed by D-amino-acid dehydrogenase: dadA (LTEGF4_10090), dadA3 (LTEGF4_17970).
* Phenylpyruvate => 2-Hydroxyphenylacetate. Phenylpyruvate + Oxygen <=> 2-Hydroxyphenylacetate + CO2 (R01372, EC 1.13.11.27). Catalysed by 4-hydroxyphenylpyruvate dioxygenase: hppD (LTEGF4_09750).
* L-Phenylalanine => 2-Phenylacetamide. L-Phenylalanine + Oxygen <=> 2-Phenylacetamide + CO2 (R00698, EC 1.11.1.21). Catalysed by catalase-peroxidase: katG (LTEGF4_25150).

Name of this pathway: Phenylalanine metabolism - Limnohabitans sp. TEGF004
KEGG pathway limt00360
Class: Metabolism > Amino acid metabolism
